Glutathione metabolism in an organism or community that the file does not name
Subsystem of newmethylococcus (xinlia/BuildGEM), a genome-scale metabolic model of an organism or community that the file does not name. It holds 7 reactions and 8 genes.

1. S-adenosylmethioninamine:cadaverine 3-aminopropyltransferase, EC 2.5.1.16
   Decarboxy-AdoMet + Cadaverine -> Thiomethyladenosine + Aminopropylcadaverine  (cytoplasm)
   Genes: MCA1034 or MCA2046

2. (5-glutamyl)-peptide:amino-acid 5-glutamyltransferase, EC 2.3.2.2
   water + R-S-Glutathione -> L-Glutamic acid + R-S-Cysteinylglycine  (cytoplasm)
   Genes: MCA2148

3. L-glutamate:L-cysteine gamma-ligase (ADP-forming), EC 6.3.2.2
   ATP + L-Glutamic acid + L-Cysteine -> Adenosine 5'-diphosphate + Phosphoric acid + Gamma-Glutamylcysteine  (cytoplasm)
   Genes: MCA2467

4. gamma-L-glutamyl-L-cysteine:glycine ligase (ADP-forming), EC 6.3.2.3
   ATP + Glycine + Gamma-Glutamylcysteine -> Adenosine 5'-diphosphate + Phosphoric acid + Glutathione  (cytoplasm)
   Genes: MCA2338

5. glutathione gamma-glutamylaminopeptidase, EC 3.4.19.13
   water + Glutathione <-> L-Glutamic acid + L-Cysteinylglycine  (cytoplasm)
   Genes: MCA2148

6. L-cysteinylglycine dipeptidase, EC 3.4.11.1, 3.4.11.2
   water + L-Cysteinylglycine <-> Glycine + L-Cysteine  (cytoplasm)
   Genes: MCA2099 or MCA0774

7. glutathione:hydrogen-peroxide oxidoreductase, EC 1.11.1.9
   Hydrogen peroxide + 2 Glutathione -> 2 water + Oxidized glutathione  (cytoplasm)
   Genes: MCA0841

Genes: MCA1034, MCA2046, MCA2148, MCA2099, MCA0774, MCA2467, MCA2338, MCA0841